Pathway: Nucleotide excision repair - Geminocystis sp. NIES-3709
KEGG pathway gen03420
Organism: Geminocystis sp. NIES-3709 (Prokaryotes > Bacteria > Cyanobacteriota > Geminocystis)
Projected from a reference pathway through KEGG orthologs, so not all of it need apply to this organism.
Class: Genetic Information Processing > Replication and repair

## Genes
  GM3709_3394: transcription-repair coupling factor [K03723; EC 5.6.2.4]
  GM3709_860: excinuclease ABC subunit A [K03701]
  GM3709_2811: excinuclease ABC subunit B [K03702]
  GM3709_2853: excinuclease ABC subunit C [K03703]
  GM3709_52: ATP-dependent DNA helicase UvrD/PcrA [K03657; EC 5.6.2.4]
  GM3709_254: ATP-dependent DNA helicase UvrD/PcrA/Rep [K03657; EC 5.6.2.4]
  GM3709_1652: DNA ligase [K01972; EC 6.5.1.2]
